One subsystem of AGORA2 Escherichia coli KTE12, a genome-scale metabolic model of Escherichia coli KTE12, version 2.01: 15 reactions and 18 genes.

- D-Erythrose 4-phosphate + H2O + NAD+ <-> 4-Phospho-D-erythronate + 2 H+ + NADH in the cytosol. Erythrose 4-phosphate dehydrogenase (EC 1.2.1.72), encoded by 1169332.3.1469.peg.
- 4-Phospho-D-erythronate + NAD+ <-> H+ + NADH + 2-Oxo-3-hydroxy-4-phosphobutanoate in the cytosol. Erythronate 4-phosphate (4per) dehydrogenase (EC 1.1.1.290), encoded by 1169332.3.2404_3.peg.
- L-glutamate + 2-Oxo-3-hydroxy-4-phosphobutanoate <-> 2-Oxoglutarate + O-Phospho-4-hydroxy-L-threonine in the cytosol. O-Phospho-4-hydroxy-L-threonine:2-oxoglutarate aminotransferase (EC 2.6.1.52), encoded by 1169332.3.889.peg.
- H2O + O-Phospho-4-hydroxy-L-threonine -> 4-Hydroxy-L-threonine + phosphate in the cytosol. 4-Hydroxy-L-threonine synthase (EC 4.2.3.1), encoded by WP_000781067.1 or WCQ_RS20155.
- NAD+ + O-Phospho-4-hydroxy-L-threonine <-> 2-Amino-3-oxo-4-phosphonooxybutyrate + H+ + NADH in the cytosol. NAD-dependent threonine 4-phosphate dehydrogenase (EC 1.1.1.262), encoded by 1169332.3.4694_6.peg.
- 2-Amino-3-oxo-4-phosphonooxybutyrate + H+ -> 3-Amino-2-oxopropyl phosphate + CO2 in the cytosol. 4-hydroxythreonine-4-phosphate dehydrogenase (EC 1.1.1.262), encoded by WCQ_RS19920.
- 3-Amino-2-oxopropyl phosphate + 1-deoxy-D-xylulose 5-phosphate -> 2 H2O + H+ + Pyridoxine 5-phosphate + phosphate in the cytosol. pyridoxine 5-phosphate synthase (EC 2.6.99.2), encoded by 1169332.3.2700.peg.
- O2 + Pyridoxine 5-phosphate -> Hydrogen peroxide + Pyridoxal 5-phosphate in the cytosol. Pyridoxine 5-Phosphate Oxidase (EC 1.4.3.5), encoded by 1169332.3.1685.peg.
- H2O + Pyridoxal 5-phosphate -> phosphate + Pyridoxal in the cytosol. Pyridoxal 5-Phosphate Phosphatase (EC 3.1.3.74), encoded by 1169332.3.740_16.peg.
- ATP + Pyridoxal -> ADP + H+ + Pyridoxal 5-phosphate in the cytosol. Pyridoxal Kinase (EC 2.7.1.35), encoded by 1169332.3.1683_11.peg or 1169332.3.2552_11.peg.
- NAD+ + Pyridoxine 5-phosphate -> H+ + NADH + Pyridoxal 5-phosphate in the cytosol. pyridoxine 5-phosphate oxidase (anaerboic (EC 1.4.3.5), no gene assigned.
- NAD+ + O-Phospho-4-hydroxy-L-threonine <-> 3-Amino-2-oxopropyl phosphate + CO2 + NADH in the cytosol. 4-(phosphonooxy)threonine:NAD oxidoreductase, encoded by WCQ_RS19920.
- ATP + Pyridoxamine -> ADP + H+ + Pyridoxamine 5-phosphate in the cytosol. Pyridoxamine Kinase (EC 2.7.1.35), encoded by (WP_000789751.1 or WCQ_RS11805 or WCQ_RS07745) or (WCQ_RS20160 or WP_000241660.1).
- H2O + O2 + Pyridoxamine 5-phosphate -> Hydrogen peroxide + Ammonium + Pyridoxal 5-phosphate in the cytosol. Pyridoxamine 5-Phosphate Oxidase (EC 1.4.3.5), encoded by WCQ_RS11795.
- ATP + Pyridoxine -> ADP + H+ + Pyridoxine 5-phosphate in the cytosol. Pyridoxine Kinase (EC 2.7.1.35), encoded by (WP_000789751.1 or WCQ_RS11805 or WCQ_RS07745) or (WCQ_RS20160 or WP_000241660.1).

Genes: WP_000781067.1, WCQ_RS20155, WCQ_RS19920, 1169332.3.1469.peg, 1169332.3.889.peg, 1169332.3.1685.peg, 1169332.3.2700.peg, 1169332.3.2404_3.peg, 1169332.3.4694_6.peg, WCQ_RS11795, WP_000789751.1, WCQ_RS11805, WCQ_RS07745, WCQ_RS20160, WP_000241660.1, 1169332.3.1683_11.peg, 1169332.3.2552_11.peg, 1169332.3.740_16.peg

Subsystem: Vitamin B6 metabolism